One subsystem of Path2Models BMID000000141510, a genome-scale metabolic model of Yersinia pestis (strain Pestoides F): 28 reactions and 20 genes.
The model assigns no subsystems; reactions are grouped by the KEGG pathway of their KEGG reaction, so a group may be only a fragment of its pathway. Arrows are two-way because the pipeline did not curate directions.

1. R07764, EC 4.2.1.134
   H2O + (2E)-Octadecenoyl-[acp] <-> 3-Hydroxyoctadecanoyl-[acp]  (intracellular)
   Genes: YPDSF_1520 or YPDSF_1657

2. R07763, EC 1.1.1.100
   H(+) + 3-Oxostearoyl-[acp] + NADPH <-> 3-Hydroxyoctadecanoyl-[acp] + NADP(+)  (intracellular)
   Genes: YPDSF_1518 or YPDSF_1848

3. (3R)-3-Hydroxypalmitoyl-[acyl-carrier-protein]:NADP+ oxidoreductase, EC 1.1.1.100, 2.3.1.85, 2.3.1.86
   H(+) + 3-oxopalmitoyl-[acyl-carrier protein] + NADPH <-> (3R)-3-Hydroxypalmitoyl-[acyl-carrier protein] + NADP(+)  (intracellular)
   Genes: YPDSF_1518 or YPDSF_1848

4. (3R)-3-Hydroxypalmitoyl-[acyl-carrier-protein] hydro-lyase, EC 2.3.1.85, 2.3.1.86, 4.2.1.59, 4.2.1.61
   H2O + trans-Hexadec-2-enoyl-[acp] <-> (3R)-3-Hydroxypalmitoyl-[acyl-carrier protein]  (intracellular)
   Genes: YPDSF_1520 or YPDSF_1543 or YPDSF_1657

5. (3R)-3-Hydroxytetradecanoyl-[acyl-carrier-protein]:NADP+ oxidoreductase, EC 1.1.1.100, 2.3.1.85, 2.3.1.86
   H(+) + 3-Oxotetradecanoyl-[acp] + NADPH <-> (3R)-3-Hydroxytetradecanoyl-[acyl-carrier protein] + NADP(+)  (intracellular)
   Genes: YPDSF_1518 or YPDSF_1848

6. (3R)-3-Hydroxypalmitoyl-[acyl-carrier-protein] hydro-lyase, EC 2.3.1.85, 2.3.1.86, 4.2.1.59, 4.2.1.61
   H2O + trans-Tetradec-2-enoyl-[acp] <-> (3R)-3-Hydroxytetradecanoyl-[acyl-carrier protein]  (intracellular)
   Genes: YPDSF_1520 or YPDSF_1543 or YPDSF_1657

7. (3R)-3-Hydroxydodecanoyl-[acyl-carrier-protein]:NADP+ oxidoreductase, EC 1.1.1.100, 2.3.1.85, 2.3.1.86
   H(+) + 3-Oxododecanoyl-[acp] + NADPH <-> (R)-3-Hydroxydodecanoyl-[acp] + NADP(+)  (intracellular)
   Genes: YPDSF_1518 or YPDSF_1848

8. (3R)-3-Hydroxybutanoyl-[acyl-carrier-protein] hydro-lyase, EC 2.3.1.85, 2.3.1.86, 4.2.1.58, 4.2.1.59, 4.2.1.60, 4.2.1.61
   H2O + trans-Dodec-2-enoyl-[acp] <-> (R)-3-Hydroxydodecanoyl-[acp]  (intracellular)
   Genes: YPDSF_1520 or YPDSF_1543 or YPDSF_1657

9. (3R)-3-Hydroxydecanoyl-[acyl-carrier-protein]:NADP+ oxidoreductase, EC 1.1.1.100, 2.3.1.85, 2.3.1.86
   H(+) + 3-Oxodecanoyl-[acp] + NADPH <-> (3R)-3-Hydroxydecanoyl-[acyl-carrier protein] + NADP(+)  (intracellular)
   Genes: YPDSF_1518 or YPDSF_1848

10. (3R)-3-Hydroxybutanoyl-[acyl-carrier-protein] hydro-lyase, EC 2.3.1.85, 2.3.1.86, 4.2.1.58, 4.2.1.59, 4.2.1.60, 4.2.1.61
   H2O + trans-Dec-2-enoyl-[acp] <-> (3R)-3-Hydroxydecanoyl-[acyl-carrier protein]  (intracellular)
   Genes: YPDSF_1520 or YPDSF_1543 or YPDSF_1657

11. (3R)-3-Hydroxyoctanoyl-[acyl-carrier-protein]:NADP+ oxidoreductase, EC 1.1.1.100, 2.3.1.85, 2.3.1.86
   H(+) + 3-Oxooctanoyl-[acp] + NADPH <-> (3R)-3-Hydroxyoctanoyl-[acyl-carrier protein] + NADP(+)  (intracellular)
   Genes: YPDSF_1518 or YPDSF_1848

12. (3R)-3-Hydroxybutanoyl-[acyl-carrier-protein] hydro-lyase, EC 2.3.1.85, 2.3.1.86, 4.2.1.58, 4.2.1.59, 4.2.1.61
   H2O + trans-Oct-2-enoyl-[acp] <-> (3R)-3-Hydroxyoctanoyl-[acyl-carrier protein]  (intracellular)
   Genes: YPDSF_1520 or YPDSF_1543 or YPDSF_1657

13. (3R)-3-Hydroxyhexanoyl-[acyl-carrier-protein]:NADP+ oxidoreductase, EC 1.1.1.100, 2.3.1.85, 2.3.1.86
   H(+) + 3-Oxohexanoyl-[acp] + NADPH <-> (R)-3-Hydroxyhexanoyl-[acp] + NADP(+)  (intracellular)
   Genes: YPDSF_1518 or YPDSF_1848

14. (3R)-3-Hydroxybutanoyl-[acyl-carrier-protein] hydro-lyase, EC 2.3.1.85, 2.3.1.86, 4.2.1.58, 4.2.1.59
   H2O + trans-Hex-2-enoyl-[acp] <-> (R)-3-Hydroxyhexanoyl-[acp]  (intracellular)
   Genes: YPDSF_1520 or YPDSF_1543 or YPDSF_1657

15. (3R)-3-Hydroxybutanoyl-[acyl-carrier protein]:NADP+ oxidoreductase, EC 1.1.1.100, 2.3.1.85, 2.3.1.86
   H(+) + acetoacetyl-[acyl-carrier protein] + NADPH <-> NADP(+) + (3R)-3-Hydroxybutanoyl-[acyl-carrier protein]  (intracellular)
   Genes: YPDSF_1518 or YPDSF_1848

16. (3R)-3-Hydroxybutanoyl-[acyl-carrier-protein] hydro-lyase, EC 4.2.1.58, 4.2.1.59
   H2O + But-2-enoyl-[acyl-carrier protein] <-> (3R)-3-Hydroxybutanoyl-[acyl-carrier protein]  (intracellular)
   Genes: YPDSF_1520 or YPDSF_1543 or YPDSF_1657

17. acetyl-CoA:[acyl-carrier-protein] S-acetyltransferase, EC 2.3.1.179, 2.3.1.180, 2.3.1.38, 2.3.1.41, 2.3.1.85, 2.3.1.86
   CoA + acetyl-[acyl-carrier protein] <-> acetyl-CoA(4-) + holo-[acyl-carrier protein]  (intracellular)
   Genes: YPDSF_1145 or YPDSF_1146 or YPDSF_1850

18. R07762, EC 2.3.1.179, 2.3.1.199, 2.3.1.41
   CO(2) + 3-Oxostearoyl-[acp] + holo-[acyl-carrier protein] <-> carboxyacetyl-[acyl-carrier protein] + palmitoyl-[acyl-carrier protein]  (intracellular)
   Genes: YPDSF_1547 or YPDSF_1846 or YPDSF_1519 or YPDSF_2003

19. Acyl-[acyl-carrier-protein]:malonyl-[acyl-carrier-protein] C-acyltransferase (decarboxylating), EC 2.3.1.179, 2.3.1.180, 2.3.1.41, 2.3.1.85, 2.3.1.86
   acetyl-[acyl-carrier protein] + carboxyacetyl-[acyl-carrier protein] <-> acetoacetyl-[acyl-carrier protein] + CO(2) + holo-[acyl-carrier protein]  (intracellular)
   Genes: YPDSF_1145 or YPDSF_1146 or YPDSF_1850 or YPDSF_1519 or YPDSF_2003 or YPDSF_1547 or YPDSF_1846

20. Tetradecanoyl-[acyl-carrier protein]:malonyl-[acyl-carrier-protein] C-acyltransferase (decarboxylating), EC 2.3.1.179, 2.3.1.180, 2.3.1.41, 2.3.1.85, 2.3.1.86
   CO(2) + 3-oxopalmitoyl-[acyl-carrier protein] + holo-[acyl-carrier protein] <-> carboxyacetyl-[acyl-carrier protein] + myristoyl-[acyl-carrier protein]  (intracellular)
   Genes: YPDSF_1547 or YPDSF_1846 or YPDSF_1519 or YPDSF_2003

21. dodecanoyl-[acyl-carrier-protein]:malonyl-[acyl-carrier-protein] C-acyltransferase (decarboxylating), EC 2.3.1.179, 2.3.1.180, 2.3.1.41, 2.3.1.85, 2.3.1.86
   CO(2) + 3-Oxotetradecanoyl-[acp] + holo-[acyl-carrier protein] <-> carboxyacetyl-[acyl-carrier protein] + a dodecanoyl-[acp]  (intracellular)
   Genes: YPDSF_1547 or YPDSF_1846 or YPDSF_1519 or YPDSF_2003

22. Decanoyl-[acyl-carrier protein]:malonyl-[acyl-carrier-protein] C-acyltransferase (decarboxylating), EC 2.3.1.179, 2.3.1.180, 2.3.1.41, 2.3.1.85, 2.3.1.86
   CO(2) + 3-Oxododecanoyl-[acp] + holo-[acyl-carrier protein] <-> decanoyl-[acyl-carrier protein] + carboxyacetyl-[acyl-carrier protein]  (intracellular)
   Genes: YPDSF_1547 or YPDSF_1846 or YPDSF_1519 or YPDSF_2003

23. Octanoyl-[acyl-carrier protein]:malonyl-[acyl-carrier-protein] C-acyltransferase (decarboxylating), EC 2.3.1.179, 2.3.1.180, 2.3.1.41, 2.3.1.85, 2.3.1.86
   CO(2) + 3-Oxodecanoyl-[acp] + holo-[acyl-carrier protein] <-> carboxyacetyl-[acyl-carrier protein] + octanoyl-[acyl-carrier protein]  (intracellular)
   Genes: YPDSF_1547 or YPDSF_1846 or YPDSF_1519 or YPDSF_2003

24. hexanoyl-[acyl-carrier protein]:malonyl-[acyl-carrier-protein] C-acyltransferase (decarboxylating), EC 2.3.1.179, 2.3.1.180, 2.3.1.41, 2.3.1.85, 2.3.1.86
   CO(2) + 3-Oxooctanoyl-[acp] + holo-[acyl-carrier protein] <-> carboxyacetyl-[acyl-carrier protein] + Hexanoyl-[acp]  (intracellular)
   Genes: YPDSF_1547 or YPDSF_1846 or YPDSF_1519 or YPDSF_2003

25. butyryl-[acyl-carrier protein]:malonyl-[acyl-carrier-protein] C-acyltransferase (decarboxylating), EC 2.3.1.179, 2.3.1.180, 2.3.1.41, 2.3.1.85, 2.3.1.86
   CO(2) + 3-Oxohexanoyl-[acp] + holo-[acyl-carrier protein] <-> carboxyacetyl-[acyl-carrier protein] + Butyryl-[acp]  (intracellular)
   Genes: YPDSF_1547 or YPDSF_1846 or YPDSF_1519 or YPDSF_2003

26. Malonyl-CoA:[acyl-carrier-protein] S-malonyltransferase, EC 2.3.1.0, 2.3.1.39, 2.3.1.85, 2.3.1.86
   CoA + carboxyacetyl-[acyl-carrier protein] <-> malonyl-CoA(5-) + holo-[acyl-carrier protein]  (intracellular)
   Genes: YPDSF_1512 or YPDSF_1849

27. Acetyl-CoA:carbon-dioxide ligase (ADP-forming), EC 6.4.1.2
   H(+) + malonyl-CoA(5-) + ADP + phosphate <-> acetyl-CoA(4-) + ATP + bicarbonate  (intracellular)
   Genes: YPDSF_0265 or YPDSF_0266 or YPDSF_1652 or YPDSF_1993

28. Palmitate:CoA ligase (AMP-forming), EC 6.2.1.12, 6.2.1.3
   diphosphate(3-) + AMP + palmitoyl-CoA <-> palmitate + CoA + ATP  (intracellular)
   Genes: YPDSF_1047 or YPDSF_3104

Subsystem: Fatty acid biosynthesis